Pathway: Carbon metabolism - Staphylococcus succinus
KEGG pathway ssuc01200
Organism: Staphylococcus succinus (Prokaryotes > Bacteria > Bacilli > Staphylococcus)
Derived from the reference map by orthology, which does not show that the pathway is active here.
Only part of this genome's gene assignments is listed here.
Class: Pathway map

[Glycolysis (Embden-Meyerhof pathway), glucose => pyruvate (module M00001, complete in this genome)]
1. alpha-D-Glucose => alpha-D-Glucose 6-phosphate. Reaction R01786 or R02189 or R09085.
2. alpha-D-Glucose 6-phosphate <=> D-Fructose 6-phosphate. Reaction R13199.
3. D-Fructose 6-phosphate => D-Fructose 1,6-bisphosphate. ATP + D-Fructose 6-phosphate <=> ADP + D-Fructose 1,6-bisphosphate (R00756, EC 2.7.1.11). Catalysed by 6-phosphofructokinase 1: pfkA (ACSSAF_05665).
4. D-Fructose 1,6-bisphosphate <=> Glycerone phosphate + D-Glyceraldehyde 3-phosphate (R01068, EC 4.1.2.13). Catalysed by fructose-bisphosphate aldolase, class II: fdaB (ACSSAF_03910).
5. Glycerone phosphate <=> D-Glyceraldehyde 3-phosphate. D-Glyceraldehyde 3-phosphate <=> Glycerone phosphate (R01015, EC 5.3.1.1). Catalysed by triosephosphate isomerase (TIM): tpiA (ACSSAF_10275).
6. D-Glyceraldehyde 3-phosphate <=> 3-Phospho-D-glyceroyl phosphate. D-Glyceraldehyde 3-phosphate + Orthophosphate + NAD+ <=> 3-Phospho-D-glyceroyl phosphate + NADH + H+ (R01061, EC 1.2.1.12, 1.2.1.59). Catalysed by glyceraldehyde 3-phosphate dehydrogenase (phosphorylating): gap (ACSSAF_10285); glyceraldehyde-3-phosphate dehydrogenase (NAD(P)+) (phosphorylating): gap (ACSSAF_05715). Alternatively: D-Glyceraldehyde 3-phosphate + Orthophosphate + NADP+ <=> 3-Phospho-D-glyceroyl phosphate + NADPH + H+ (R01063, EC 1.2.1.59). Catalysed by glyceraldehyde-3-phosphate dehydrogenase (NAD(P)+) (phosphorylating): gap.
7. 3-Phospho-D-glyceroyl phosphate <=> 3-Phospho-D-glycerate. Reaction R01512.
8. 3-Phospho-D-glycerate <=> 2-Phospho-D-glycerate. 2-Phospho-D-glycerate <=> 3-Phospho-D-glycerate (R01518, EC 5.4.2.12). Catalysed by 2,3-bisphosphoglycerate-independent phosphoglycerate mutase: gpmI (ACSSAF_10270).
9. 2-Phospho-D-glycerate <=> Phosphoenolpyruvate. 2-Phospho-D-glycerate <=> Phosphoenolpyruvate + H2O (R00658, EC 4.2.1.11). Catalysed by enolase 1/2/3: eno (ACSSAF_10265).
10. Phosphoenolpyruvate => Pyruvate. ATP + Pyruvate <=> ADP + Phosphoenolpyruvate (R00200, EC 2.7.1.40). Catalysed by pyruvate kinase: pyk (ACSSAF_05670).

[Pentose phosphate pathway, oxidative phase, glucose-6P => ribulose-5P (module M00006, complete in this genome)]
1. beta-D-Glucose 6-phosphate => D-Glucono-1,5-lactone 6-phosphate. beta-D-Glucose 6-phosphate + NADP+ <=> D-Glucono-1,5-lactone 6-phosphate + NADPH + H+ (R02736, EC 1.1.1.363, 1.1.1.49). Catalysed by glucose-6-phosphate 1-dehydrogenase: zwf (ACSSAF_06965). Alternatively: beta-D-Glucose 6-phosphate + NAD+ <=> D-Glucono-1,5-lactone 6-phosphate + NADH + H+ (R10907, EC 1.1.1.363). Catalysed by glucose-6-phosphate 1-dehydrogenase: zwf.
2. D-Glucono-1,5-lactone 6-phosphate => 6-Phospho-D-gluconate. D-Glucono-1,5-lactone 6-phosphate + H2O <=> 6-Phospho-D-gluconate (R02035, EC 3.1.1.31). Catalysed by 6-phosphogluconolactonase: pglS (ACSSAF_04490).
3. 6-Phospho-D-gluconate => D-Ribulose 5-phosphate. 6-Phospho-D-gluconate + NADP+ <=> D-Ribulose 5-phosphate + CO2 + NADPH + H+ (R01528, EC 1.1.1.44). Catalysed by 6-phosphogluconate dehydrogenase: gndA (ACSSAF_06945). Alternatively: 6-Phospho-D-gluconate + NAD+ <=> D-Ribulose 5-phosphate + CO2 + NADH + H+ (R10221, EC 1.1.1.343). Catalysed by 6-phosphogluconate dehydrogenase: gndA.

[Formaldehyde assimilation, ribulose monophosphate pathway (module M00345, complete in this genome)]
1. D-Ribulose 5-phosphate + Formaldehyde <=> D-arabino-Hex-3-ulose 6-phosphate (R05338, EC 4.1.2.43). Catalysed by 3-hexulose-6-phosphate synthase: ACSSAF_13240, hxlA (ACSSAF_13400).
2. D-arabino-Hex-3-ulose 6-phosphate <=> D-Fructose 6-phosphate (R05339, EC 5.3.1.27). Catalysed by 6-phospho-3-hexuloisomerase: hxlB (ACSSAF_11325), hxlB (ACSSAF_13235), hxlB (ACSSAF_13395).
3. D-Fructose 6-phosphate => D-Fructose 1,6-bisphosphate. Reaction R00756 (pfkA), as in step 3 of module M00001.
4. D-Fructose 1,6-bisphosphate <=> D-Glyceraldehyde 3-phosphate. Reaction R01068 (fdaB), as in step 4 of module M00001.

[Citrate cycle, second carbon oxidation, 2-oxoglutarate => oxaloacetate (module M00011, complete in this genome)]
1. 2-Oxoglutarate + Enzyme N6-(lipoyl)lysine => [Dihydrolipoyllysine-residue succinyltransferase] S-succinyldihydrolipoyllysine. Reaction R00621 then R03316 or R01700.
2. [Dihydrolipoyllysine-residue succinyltransferase] S-succinyldihydrolipoyllysine => Succinyl-CoA + Enzyme N6-(dihydrolipoyl)lysine. Succinyl-CoA + Enzyme N6-(dihydrolipoyl)lysine <=> CoA + [Dihydrolipoyllysine-residue succinyltransferase] S-succinyldihydrolipoyllysine (R02570, EC 2.3.1.61). Catalysed by 2-oxoglutarate dehydrogenase E2 component (dihydrolipoamide succinyltransferase): sucB (ACSSAF_07355).
3. Enzyme N6-(dihydrolipoyl)lysine => Enzyme N6-(lipoyl)lysine. Enzyme N6-(dihydrolipoyl)lysine + NAD+ <=> Enzyme N6-(lipoyl)lysine + NADH + H+ (R07618, EC 1.8.1.4). Catalysed by dihydrolipoyl dehydrogenase: lpdA (ACSSAF_06905), lpdA (ACSSAF_09060).
4. Succinyl-CoA <=> Succinate. ATP + Succinate + CoA <=> ADP + Orthophosphate + Succinyl-CoA (R00405, EC 6.2.1.5). Catalysed by succinyl-CoA synthetase alpha subunit: sucD (ACSSAF_08350); succinyl-CoA synthetase beta subunit: sucC (ACSSAF_08355).
5. Succinate <=> Fumarate. Quinone + Succinate <=> Hydroquinone + Fumarate (R02164, EC 1.3.5.1). Catalysed by succinate dehydrogenase flavoprotein subunit: sdhA (ACSSAF_08835); succinate dehydrogenase iron-sulfur subunit: sdhB (ACSSAF_08830).
6. Fumarate <=> (S)-Malate. (S)-Malate <=> Fumarate + H2O (R01082, EC 4.2.1.2). Catalysed by fumarate hydratase, class II: fumC (ACSSAF_04995).
7. (S)-Malate <=> Oxaloacetate. (S)-Malate + NAD+ <=> Oxaloacetate + NADH + H+ (R00342, EC 1.1.1.37). Catalysed by malate dehydrogenase: mdh (ACSSAF_10730).

[Pentose phosphate pathway, non-oxidative phase, fructose-6P => ribose-5P (module M00007, complete in this genome)]
1. D-Fructose 6-phosphate + D-Glyceraldehyde 3-phosphate <=> D-Erythrose 4-phosphate + D-Xylulose 5-phosphate (R01067, EC 2.2.1.1). Catalysed by transketolase: tkt (ACSSAF_07900).
2. D-Erythrose 4-phosphate + D-Fructose 6-phosphate <=> Sedoheptulose 7-phosphate + D-Glyceraldehyde 3-phosphate. Reaction R08575.
3. Sedoheptulose 7-phosphate + D-Glyceraldehyde 3-phosphate <=> D-Ribose 5-phosphate + D-Xylulose 5-phosphate (R01641, EC 2.2.1.1). Catalysed by transketolase: tkt.
4. D-Xylulose 5-phosphate <=> D-Ribulose 5-phosphate. D-Ribulose 5-phosphate <=> D-Xylulose 5-phosphate (R01529, EC 5.1.3.1). Catalysed by ribulose-phosphate 3-epimerase: rpe (ACSSAF_08500).
5. D-Ribulose 5-phosphate <=> D-Ribose 5-phosphate. D-Ribose 5-phosphate <=> D-Ribulose 5-phosphate (R01056, EC 5.3.1.6). Catalysed by ribose 5-phosphate isomerase A: ACSSAF_02935; ribose 5-phosphate isomerase B: rpiB (ACSSAF_02735).

[Cysteine biosynthesis, serine => cysteine (module M00021, complete in this genome)]
1. L-Serine => O-Acetyl-L-serine. L-Serine + Acetyl-CoA <=> O-Acetyl-L-serine + CoA (R00586, EC 2.3.1.30). Catalysed by serine O-acetyltransferase: cysE (ACSSAF_11665).
2. O-Acetyl-L-serine + Hydrogen sulfide => L-Cysteine. O-Acetyl-L-serine + Hydrogen sulfide <=> L-Cysteine + Acetate (R00897, EC 2.5.1.47). Catalysed by cysteine synthase: cysK (ACSSAF_11830).

[Citrate cycle, first carbon oxidation, oxaloacetate => 2-oxoglutarate (module M00010, complete in this genome)]
1. Oxaloacetate + Acetyl-CoA <=> Citrate. Reaction R00351.
2. Citrate => Isocitrate. Citrate <=> cis-Aconitate + H2O (R01325, EC 4.2.1.3). Catalysed by aconitate hydratase A / 2-methylisocitrate dehydratase: acnA (ACSSAF_07860). Then: Isocitrate <=> cis-Aconitate + H2O (R01900, EC 4.2.1.3). Catalysed by aconitate hydratase A / 2-methylisocitrate dehydratase: acnA. Alternatively: Citrate <=> Isocitrate (R01324, EC 4.2.1.3). Catalysed by aconitate hydratase A / 2-methylisocitrate dehydratase: acnA.
3. Isocitrate => 2-Oxoglutarate. Isocitrate + NADP+ <=> Oxalosuccinate + NADPH + H+ (R01899, EC 1.1.1.42). Catalysed by isocitrate dehydrogenase: icd (ACSSAF_05685). Then: Oxalosuccinate <=> 2-Oxoglutarate + CO2 (R00268, EC 1.1.1.42). Catalysed by isocitrate dehydrogenase: icd. Alternatively: Isocitrate + NADP+ <=> 2-Oxoglutarate + CO2 + NADPH + H+ (R00267, EC 1.1.1.42). Catalysed by isocitrate dehydrogenase: icd.

[Glycine cleavage system (module M00621, partly present)]
1. Glycine + Lipoylprotein <=> [Protein]-S8-aminomethyldihydrolipoyllysine + CO2 (R03425, EC 1.4.4.2). Catalysed by glycine cleavage system P protein (glycine dehydrogenase) subunit 1: gcvPA (ACSSAF_06815).
2. [Protein]-S8-aminomethyldihydrolipoyllysine + Tetrahydrofolate <=> Dihydrolipoylprotein + 5,10-Methylenetetrahydrofolate + Ammonia (R04125, EC 2.1.2.10). Catalysed by glycine cleavage system T protein (aminomethyltransferase): gcvT (ACSSAF_06810).
3. Dihydrolipoylprotein => Lipoylprotein. Dihydrolipoylprotein + NAD+ <=> Lipoylprotein + NADH + H+ (R03815, EC 1.8.1.4). Catalysed by dihydrolipoyl dehydrogenase: lpdA.
4. From the substrate of step 2: Glycine + Tetrahydrofolate => Ammonia + 5,10-Methylenetetrahydrofolate. Glycine + Tetrahydrofolate + NAD+ <=> 5,10-Methylenetetrahydrofolate + Ammonia + CO2 + NADH + H+ (R01221, EC 1.4.1.27). Catalysed by glycine cleavage system P protein (glycine dehydrogenase) subunit 1: gcvPA; dihydrolipoyl dehydrogenase: lpdA; glycine cleavage system T protein (aminomethyltransferase): gcvT; glycine cleavage system H protein: gcvH (ACSSAF_09965).

[Further reactions]
- Acetyl-CoA => Malonyl-CoA. ATP + Acetyl-CoA + HCO3- <=> ADP + Orthophosphate + Malonyl-CoA (R00742, EC 6.4.1.2). Catalysed by acetyl-CoA carboxylase, biotin carboxylase subunit: accC (ACSSAF_06860); acetyl-CoA carboxylase carboxyl transferase subunit beta: accD (ACSSAF_05655).
- D-Erythrose 4-phosphate + Glycerone phosphate => Sedoheptulose 1,7-bisphosphate. Sedoheptulose 1,7-bisphosphate <=> Glycerone phosphate + D-Erythrose 4-phosphate (R01829, EC 4.1.2.13). Catalysed by fructose-bisphosphate aldolase, class II: fdaB.
- Pyruvate => Phosphoenolpyruvate. ATP + Pyruvate + Orthophosphate <=> AMP + Phosphoenolpyruvate + Diphosphate (R00206, EC 2.7.9.1). Catalysed by pyruvate, orthophosphate dikinase: ppdK (ACSSAF_01170).
- Glycine => L-Serine. 5,10-Methylenetetrahydrofolate + Glycine + H2O <=> Tetrahydrofolate + L-Serine (R00945, EC 2.1.2.1). Catalysed by glycine hydroxymethyltransferase: glyA (ACSSAF_03970).
- Acetyl phosphate <=> Acetyl-CoA. Acetyl-CoA + Orthophosphate <=> CoA + Acetyl phosphate (R00230, EC 2.3.1.8). Catalysed by phosphate acetyltransferase: pta (ACSSAF_11245).
- Acetate => Acetyl-CoA. ATP + Acetate + CoA <=> AMP + Diphosphate + Acetyl-CoA (R00235, EC 6.2.1.1). Catalysed by acetyl-CoA synthetase: acsA (ACSSAF_05480), mbcS (ACSSAF_12515).
- 10-Formyltetrahydrofolate => 5,10-Methenyltetrahydrofolate. 5,10-Methenyltetrahydrofolate + H2O <=> 10-Formyltetrahydrofolate + H+ (R01655, EC 3.5.4.9). Catalysed by methylenetetrahydrofolate dehydrogenase (NADP+) / methenyltetrahydrofolate cyclohydrolase: folD (ACSSAF_09225).
- 5,10-Methenyltetrahydrofolate => 5,10-Methylenetetrahydrofolate. 5,10-Methylenetetrahydrofolate + NADP+ <=> 5,10-Methenyltetrahydrofolate + NADPH (R01220, EC 1.5.1.5). Catalysed by methylenetetrahydrofolate dehydrogenase (NADP+) / methenyltetrahydrofolate cyclohydrolase: folD.
- Oxaloacetate => Phosphoenolpyruvate. ATP + Oxaloacetate <=> ADP + Phosphoenolpyruvate + CO2 (R00341, EC 4.1.1.49). Catalysed by phosphoenolpyruvate carboxykinase (ATP): pckA (ACSSAF_05225).
- 3-Phospho-D-glycerate => 3-Phosphonooxypyruvate. 3-Phospho-D-glycerate + NAD+ <=> 3-Phosphonooxypyruvate + NADH + H+ (R01513, EC 1.1.1.95). Catalysed by D-3-phosphoglycerate dehydrogenase / 2-oxoglutarate reductase: serA (ACSSAF_05520).
- (Z)-But-2-ene-1,2,3-tricarboxylate <=> (2S,3R)-3-Hydroxybutane-1,2,3-tricarboxylate. (2S,3R)-3-Hydroxybutane-1,2,3-tricarboxylate <=> (Z)-But-2-ene-1,2,3-tricarboxylate + H2O (R04425, EC 4.2.1.99). Catalysed by aconitate hydratase A / 2-methylisocitrate dehydratase: acnA.
- Pyruvate => Acetyl-CoA. Pyruvate + CoA + NAD+ <=> Acetyl-CoA + CO2 + NADH + H+ (R00209, EC 1.2.1.104). Catalysed by pyruvate dehydrogenase E1 component subunit alpha: pdhA (ACSSAF_09075); dihydrolipoyl dehydrogenase: lpdA.
- 2-Oxoglutarate => Succinyl-CoA. 2-Oxoglutarate + CoA + NAD+ <=> Succinyl-CoA + CO2 + NADH + H+ (R08549, EC 1.2.1.105). Catalysed by dihydrolipoyl dehydrogenase: lpdA; 2-oxoglutarate dehydrogenase E2 component (dihydrolipoamide succinyltransferase): sucB.
- L-Serine => Ammonia + Pyruvate. L-Serine <=> Pyruvate + Ammonia (R00220, EC 4.3.1.19). Catalysed by threonine dehydratase: ilvA (ACSSAF_04220).
- Formate => CO2. Formate + NAD+ <=> H+ + CO2 + NADH (R00519, EC 1.17.1.9). Catalysed by formate dehydrogenase major subunit: fdhF (ACSSAF_03090).
- D-Gluconic acid => 6-Phospho-D-gluconate. ATP + D-Gluconic acid <=> ADP + 6-Phospho-D-gluconate (R01737, EC 2.7.1.12). Catalysed by gluconokinase: gntK (ACSSAF_02225).
- Links beta-D-Glucose and D-Glucono-1,5-lactone. beta-D-Glucose + NAD+ <=> D-Glucono-1,5-lactone + NADH + H+ (R01520, EC 1.1.1.47). Catalysed by glucose 1-dehydrogenase: ACSSAF_03330.
- Links beta-D-Glucose and D-Glucono-1,5-lactone. beta-D-Glucose + NADP+ <=> D-Glucono-1,5-lactone + NADPH + H+ (R01521, EC 1.1.1.47). Catalysed by glucose 1-dehydrogenase: ACSSAF_03330.

[Modules complete in this genome]
- Cysteine biosynthesis, serine => cysteine (M00021)
- Formaldehyde assimilation, ribulose monophosphate pathway (M00345)
- Citrate cycle, first carbon oxidation, oxaloacetate => 2-oxoglutarate (M00010)
- Citrate cycle, second carbon oxidation, 2-oxoglutarate => oxaloacetate (M00011)
- Glycolysis, core module involving three-carbon compounds (M00002)
- Pentose phosphate pathway, oxidative phase, glucose-6P => ribulose-5P (M00006)
- Glycolysis (Embden-Meyerhof pathway), glucose => pyruvate (M00001)
- Pentose phosphate pathway, non-oxidative phase, fructose-6P => ribose-5P (M00007)
- Phosphate acetyltransferase-acetate kinase pathway, acetyl-CoA => acetate (M00579)
- Pentose phosphate pathway, archaea, fructose-6P => ribose-5P (M00580)
